androstenedione degradation in an organism or community that the file does not name
Subsystem of filtered-Reactions.tbl (DriesClose/Validation-PaRMMoSaHN), a genome-scale metabolic model of an organism or community that the file does not name. It holds 38 reactions and 2 genes.

reaction | equation | compartment | EC | gene rule | PMID
Succinyl-CoA:acetyl-CoA C-acyltransferase | CoA + 3-Oxoadipyl-CoA -> Acetyl-CoA + Succinyl-CoA | cytosol | 2.3.1.9, 2.3.1.16 | OCPOBL_18985 | -
acetyl-CoA:propanoyl-CoA 2-C-acetyltransferase | Acetyl-CoA + Propionyl-CoA <-> CoA + 2-Methylacetoacetyl-CoA | cytosol | 2.3.1.9, 2.3.1.16 | OCPOBL_18985 | -
butanoyl-CoA:acetyl-CoA C-butanoyltransferase | Acetyl-CoA + Butyryl-CoA <-> CoA + 3-Oxohexanoyl-CoA | cytosol | 2.3.1.9, 2.3.1.16 | OCPOBL_18985 | -
(S)-Hydroxyhexanoyl-CoA:NAD+ oxidoreductase | NAD + (S)-Hydroxyhexanoyl-CoA <-> H+ + NADH + 3-Oxohexanoyl-CoA | cytosol | 1.1.1.35 | OCPOBL_18975 | -
Octanoyl-CoA:acetyl-CoA C-acyltransferase | Acetyl-CoA + Octanoyl-CoA <-> CoA + 3-Oxodecanoyl-CoA | cytosol | 2.3.1.9, 2.3.1.16 | OCPOBL_18985 | -
(S)-Hydroxydecanoyl-CoA:NAD+ oxidoreductase | NAD + (S)-Hydroxydecanoyl-CoA <-> H+ + NADH + 3-Oxodecanoyl-CoA | cytosol | 1.1.1.35 | OCPOBL_18975 | -
myristoyl-CoA:acetylCoA C-myristoyltransferase | Acetyl-CoA + Myristoyl-CoA <-> CoA + 3-Oxopalmitoyl-CoA | cytosol | 2.3.1.9, 2.3.1.16 | OCPOBL_18985 | -
(S)-3-Hydroxyhexadecanoyl-CoA:NAD+ oxidoreductase | NAD + (S)-3-Hydroxyhexadecanoyl-CoA <-> H+ + NADH + 3-Oxopalmitoyl-CoA | cytosol | 1.1.1.35 | OCPOBL_18975 | -
Decanoyl-CoA:acetyl-CoA C-acyltransferase | Acetyl-CoA + Decanoyl-CoA <-> CoA + 3-Oxododecanoyl-CoA | cytosol | 2.3.1.9, 2.3.1.16 | OCPOBL_18985 | -
(S)-3-Hydroxydodecanoyl-CoA:NAD+ oxidoreductase | NAD + (S)-3-Hydroxydodecanoyl-CoA <-> H+ + NADH + 3-Oxododecanoyl-CoA | cytosol | 1.1.1.35 | OCPOBL_18975 | -
Hexanoyl-CoA:acetyl-CoA C-acyltransferase | Acetyl-CoA + Hexanoyl-CoA <-> CoA + 3-Oxooctanoyl-CoA | cytosol | 2.3.1.9, 2.3.1.16 | OCPOBL_18985 | -
(S)-Hydroxyoctanoyl-CoA:NAD+ oxidoreductase | NAD + (S)-Hydroxyoctanoyl-CoA <-> H+ + NADH + 3-Oxooctanoyl-CoA | cytosol | 1.1.1.35 | OCPOBL_18975 | -
rxn03796 | CoA + Benzoyl acetyl-CoA <-> H+ + Acetyl-CoA + Benzoyl-CoA | cytosol | 2.3.1.9, 2.3.1.16 | OCPOBL_18985 | -
Acyl-CoA:acetyl-CoA C-acyltransferase | Acetyl-CoA + Acyl-CoA <-> CoA + 3-Oxoacyl-CoA | cytosol | 2.3.1.9, 2.3.1.16 | OCPOBL_18985 | -
(3S)-3-Hydroxyacyl-CoA:NAD+ oxidoreductase | NAD + (S)-3-Hydroxyacyl-CoA <-> H+ + NADH + 3-Oxoacyl-CoA | cytosol | 1.1.1.35 | OCPOBL_18975 | -
Lauroyl-CoA:acetyl-CoA C-acyltransferase | Acetyl-CoA + Lauroyl-CoA <-> CoA + 3-Oxotetradecanoyl-CoA | cytosol | 2.3.1.9, 2.3.1.16 | OCPOBL_18985 | -
(S)-3-Hydroxytetradecanoyl-CoA:NAD+ oxidoreductase | H+ + NADH + 3-Oxotetradecanoyl-CoA -> NAD + (S)-3-Hydroxytetradecanoyl-CoA | cytosol | 1.1.1.35 | OCPOBL_18975 | -
rxn07681 | Acetyl-CoA + OPC6-CoA <-> CoA + 3-Oxo-OPC8-CoA | cytosol | 2.3.1.9, 2.3.1.16 | OCPOBL_18985 | -
rxn07680 | NAD + 3-Hydroxy-OPC8-CoA <-> H+ + NADH + 3-Oxo-OPC8-CoA | cytosol | 1.1.1.35 | OCPOBL_18975 | -
rxn07685 | Acetyl-CoA + OPC4-CoA <-> CoA + 3-Oxo-OPC6-CoA | cytosol | 2.3.1.9, 2.3.1.16 | OCPOBL_18985 | -
rxn07684 | NAD + 3-Hydroxy-OPC6-CoA <-> H+ + NADH + 3-Oxo-OPC6-CoA | cytosol | 1.1.1.35 | OCPOBL_18975 | -
rxn07689 | Acetyl-CoA + (+)-7-Isojasmonic acid CoA <-> CoA + 3-Oxo-OPC4-CoA | cytosol | 2.3.1.9, 2.3.1.16 | OCPOBL_18985 | -
rxn07688 | NAD + 3-Hydroxy-OPC4-CoA <-> H+ + NADH + 3-Oxo-OPC4-CoA | cytosol | 1.1.1.35 | OCPOBL_18975 | -
rxn07727 | Acetyl-CoA + (4Z,7Z,10Z,13Z,16Z,19Z)-Docosahexaenoyl-CoA <-> CoA + (6Z,9Z,12Z,15Z,18Z,21Z)-3-Oxotetracosahexa-6,9,12,15,18,21-enoyl-CoA | cytosol | 2.3.1.9, 2.3.1.16 | OCPOBL_18985 | -
rxn07743 | Acetyl-CoA + (4Z,7Z,10Z,13Z,16Z)-Docosapentaenoyl-CoA <-> CoA + (6Z,9Z,12Z,15Z,18Z)-3-Oxotetracosapenta-6,9,12,15,18-enoyl-CoA | cytosol | 2.3.1.9, 2.3.1.16 | OCPOBL_18985 | -
7-methyl-3-oxo-6-octenoyl-CoA:acetyl-CoA C-acyltransferase | CoA + 7-Methyl-3-oxo-6-octenoyl-CoA <-> Acetyl-CoA + 5-Methylhex-4-enoyl-CoA | cytosol | 2.3.1.9, 2.3.1.16 | OCPOBL_18985 | -
3-methylcrotonyl-CoA:acetyl-CoA C-acyltransferase | CoA + 5-Methyl-3-oxo-4-hexenoyl-CoA <-> H+ + Acetyl-CoA + Dimethylacryloyl-CoA | cytosol | 2.3.1.9, 2.3.1.16 | OCPOBL_18985 | -
(S)-3-Hydroxybutanoyl-CoA:NAD+ oxidoreductase | NAD + (S)-3-Hydroxybutyryl-CoA <-> H+ + NADH + Acetoacetyl-CoA | cytosol | 1.1.1.35 | OCPOBL_18975 | -
3alpha,7alpha,24-trihydroxy-5beta-cholestanoyl-CoA:NAD+ oxidoreductase | NAD + 3alpha,7alpha,24-Trihydroxy-5beta-cholestanoyl-CoA <-> H+ + NADH + 3alpha,7alpha-Dihydroxy-5beta-24-oxocholestanoyl-CoA | cytosol | 1.1.1.35 | OCPOBL_18975 | -
acetyl-CoA C-acyltransferase, putative / 3-ketoacyl-CoA thiolase, putative | CoA + 3alpha,7alpha-Dihydroxy-5beta-24-oxocholestanoyl-CoA -> Propionyl-CoA + Chenodeoxyglycocholoyl-CoA | cytosol | 2.3.1.9, 2.3.1.16 | OCPOBL_18985 | -
3alpha,7alpha,12alpha,24-tetrahydroxy-5beta-cholestanoyl-CoA:NAD+ oxidoreductase | NAD + 3alpha,7alpha,12alpha,24-Tetrahydroxy-5beta-cholestanoyl-CoA <-> H+ + NADH + 3alpha,7alpha,12alpha-Trihydroxy-5beta-24-oxocholestanoyl-CoA | cytosol | 1.1.1.35 | OCPOBL_18975 | -
3alpha,7alpha,12alpha,24-tetrahydroxy-5beta-cholestanoyl-CoA:NAD+ oxidoreductase | NAD + (24R,25R)-3alpha,7alpha,12alpha,24-Tetrahydroxy-5beta-cholestan-26- oyl-CoA <-> H+ + NADH + 3alpha,7alpha,12alpha-Trihydroxy-5beta-24-oxocholestanoyl-CoA | cytosol | 1.1.1.35 | OCPOBL_18975 | -
(3S)-3-Hydroxyacyl-CoA:NAD+ oxidoreductase | NAD + (Hydroxymethylphenyl)succinyl-CoA <-> H+ + NADH + Benzoylsuccinyl-CoA | cytosol | 1.1.1.35 | OCPOBL_18975 | -
(S)-3-hydroxyacyl-CoA:NAD+ oxidoreductase | H+ + NADH + 3-Oxoadipyl-CoA -> NAD + (3S)-3-Hydroxyadipyl-CoA | cytosol | 1.1.1.35 | OCPOBL_18975 | -
3-hydroxy-5-methylhex-4-enoyl-CoA:NAD+ oxidoreductase | NAD + 3-Hydroxy-5-methylhex-4-enoyl-CoA <-> H+ + NADH + 5-Methyl-3-oxo-4-hexenoyl-CoA | cytosol | 1.1.1.35 | OCPOBL_18975 | -
3-hydroxyacyl-CoA dehydrogenase (3-oxooctadecanoyl-CoA) | NAD + (S)-3-Hydroxyoctadecanoyl-CoA -> H+ + NADH + 3-Oxostearoyl-CoA | cytosol | 1.1.1.35 | OCPOBL_18975 | -
3-ketoacyl-CoA thiolase | CoA + 3-Oxostearoyl-CoA -> H+ + Acetyl-CoA + Palmitoyl-CoA | cytosol | 2.3.1.9, 2.3.1.16 | OCPOBL_18985 | -
3-Hydroxy-2-methylpropanoate:NAD+ oxidoreductase | NAD + (2R)-3-hydroxy-2-methylpropanoate <-> H+ + NADH + (2S)-2-methyl-3-oxopropanoate | cytosol | 1.1.1.35 | OCPOBL_18975 | -

Genes: OCPOBL_18985, OCPOBL_18975